NAD de novo biosynthesis III in an organism or community that the file does not name
Subsystem of protein (wtscott31/megasphaera-mjr8396c-gem), a genome-scale metabolic model of an organism or community that the file does not name. It holds 4 reactions and 2 genes.

reaction | equation | compartment | EC | gene rule | PMID
rxn00105_c0: ATP:nicotinamide-nucleotide adenylyltransferase | ATP + Nicotinamide ribonucleotide <-> PPi + NAD | cytosol | 2.7.7.18 | WP_003810221.1 | -
rxn02155_c0: ATP:nicotinamide-nucleotide adenylyltransferase | ATP + Nicotinate ribonucleotide <-> PPi + Deamido-NAD | cytosol | 2.7.7.18 | WP_003810221.1 | -
rxn00138_c0: deamido-NAD+:ammonia ligase (AMP-forming) | ATP + NH3 + Deamido-NAD -> PPi + 2 H+ + NAD + AMP | cytosol | 6.3.5.1 | WP_038444599.1 | -
rxn00190_c0: Deamido-NAD+:L-glutamine amido-ligase (AMP-forming) | H2O + ATP + L-Glutamine + Deamido-NAD -> PPi + 2 H+ + NAD + AMP + L-Glutamate | cytosol | 6.3.5.1 | WP_038444599.1 | -

Genes: WP_003810221.1, WP_038444599.1